One subsystem of bin2_SPAdes_re-assembly_contigs.fa_assembly.RAST.mdl (vicru93/Community-scale-metabolic-modelling-in-AD), a genome-scale metabolic model of an organism or community that the file does not name: 15 reactions and 32 genes.
The model file names no subsystems; reactions are grouped by the subsystem or pathway that their identifiers have in BiGG, VMH, KEGG or MetaCyc, so a group may be only a fragment of its pathway.

1. ATP:oxaloacetate carboxy-lyase (transphosphorylating;phosphoenolpyruvate-forming), EC 4.1.1.49
   ATP + Oxaloacetate -> ADP + CO2 + Phosphoenolpyruvate  (cytosol)
   Genes: bin2_SPAdes_re-assembly_contigs.fa_assembly.RAST.CDS.606_mRNA and bin2_SPAdes_re-assembly_contigs.fa_assembly.RAST.CDS.606

2. 2-phospho-D-glycerate hydro-lyase (phosphoenolpyruvate-forming), EC 4.2.1.11
   2-Phospho-D-glycerate <-> H2O + Phosphoenolpyruvate  (cytosol)
   Genes: bin2_SPAdes_re-assembly_contigs.fa_assembly.RAST.CDS.1409 and bin2_SPAdes_re-assembly_contigs.fa_assembly.RAST.CDS.1409_mRNA

3. D-Glyceraldehyde-3-phosphate:NAD+ oxidoreductase(phosphorylating), EC 1.2.1.12, 1.2.1.59
   NAD + Phosphate + Glyceraldehyde3-phosphate <-> NADH + H+ + 1,3-Bisphospho-D-glycerate  (cytosol)
   Genes: bin2_SPAdes_re-assembly_contigs.fa_assembly.RAST.CDS.620_mRNA and bin2_SPAdes_re-assembly_contigs.fa_assembly.RAST.CDS.620

4. ATP:3-phospho-D-glycerate 1-phosphotransferase, EC 2.7.2.3
   ATP + 3-Phosphoglycerate <-> ADP + 1,3-Bisphospho-D-glycerate  (cytosol)
   Genes: bin2_SPAdes_re-assembly_contigs.fa_assembly.RAST.CDS.168 and bin2_SPAdes_re-assembly_contigs.fa_assembly.RAST.CDS.168_mRNA

5. D-glyceraldehyde-3-phosphate aldose-ketose-isomerase, EC 5.3.1.1
   Glyceraldehyde3-phosphate <-> Glycerone-phosphate  (cytosol)
   Genes: bin2_SPAdes_re-assembly_contigs.fa_assembly.RAST.CDS.810 and bin2_SPAdes_re-assembly_contigs.fa_assembly.RAST.CDS.810_mRNA

6. 2-Phospho-D-glycerate 2,3-phosphomutase, EC 5.4.2.1, 5.4.2.11, 5.4.2.12
   2-Phospho-D-glycerate <-> 3-Phosphoglycerate  (cytosol)
   Genes: bin2_SPAdes_re-assembly_contigs.fa_assembly.RAST.CDS.55_mRNA and bin2_SPAdes_re-assembly_contigs.fa_assembly.RAST.CDS.55

7. Ethanol:NAD+ oxidoreductase, EC 1.1.1.1, 1.1.1.71
   NAD + Ethanol <-> NADH + H+ + Acetaldehyde  (cytosol)
   Genes: bin2_SPAdes_re-assembly_contigs.fa_assembly.RAST.CDS.1666

8. Acetaldehyde:NAD+ oxidoreductase, EC 1.2.1.3, 1.2.1.5
   H2O + NAD + Acetaldehyde -> NADH + Acetate + 2 H+  (cytosol)
   Genes: bin2_SPAdes_re-assembly_contigs.fa_assembly.RAST.CDS.298 and bin2_SPAdes_re-assembly_contigs.fa_assembly.RAST.CDS.298_mRNA

9. pyruvate:thiamin diphosphate acetaldehydetransferase (decarboxylating), EC 1.2.4.1, 4.1.1.1, 2.2.1.6
   Pyruvate + TPP + H+ -> CO2 + 2-Hydroxyethyl-ThPP  (cytosol)
   Genes: bin2_SPAdes_re-assembly_contigs.fa_assembly.RAST.CDS.817_mRNA and bin2_SPAdes_re-assembly_contigs.fa_assembly.RAST.CDS.817

10. alpha-D-Glucose 1-phosphate 1,6-phosphomutase, EC 5.4.2.2, 5.4.2.5
   Glucose-1-phosphate <-> D-glucose-6-phosphate  (cytosol)
   Genes: bin2_SPAdes_re-assembly_contigs.fa_assembly.RAST.CDS.1119_mRNA and bin2_SPAdes_re-assembly_contigs.fa_assembly.RAST.CDS.1119

11. D-glucose-6-phosphate aldose-ketose-isomerase, EC 5.3.1.9
   D-glucose-6-phosphate <-> D-fructose-6-phosphate  (cytosol)
   Genes: bin2_SPAdes_re-assembly_contigs.fa_assembly.RAST.CDS.858 and bin2_SPAdes_re-assembly_contigs.fa_assembly.RAST.CDS.858_mRNA

12. D-glucose 1-epimerase, EC 5.1.3.3
   D-Glucose <-> beta-D-Glucose  (cytosol)
   Genes: bin2_SPAdes_re-assembly_contigs.fa_assembly.RAST.CDS.2080 and bin2_SPAdes_re-assembly_contigs.fa_assembly.RAST.CDS.1375 and bin2_SPAdes_re-assembly_contigs.fa_assembly.RAST.CDS.2080_mRNA and bin2_SPAdes_re-assembly_contigs.fa_assembly.RAST.CDS.1375_mRNA

13. pyruvate:ferredoxin 2-oxidoreductase (CoA-acetylating), EC 1.2.7.1, 1.2.7.-
   CoA + Pyruvate + 2 Oxidizedferredoxin -> CO2 + Acetyl-CoA + H+ + 2 Reducedferredoxin  (cytosol)
   Genes: (bin2_SPAdes_re-assembly_contigs.fa_assembly.RAST.CDS.824 and bin2_SPAdes_re-assembly_contigs.fa_assembly.RAST.CDS.2048) or (bin2_SPAdes_re-assembly_contigs.fa_assembly.RAST.CDS.2049 and bin2_SPAdes_re-assembly_contigs.fa_assembly.RAST.CDS.825) or (bin2_SPAdes_re-assembly_contigs.fa_assembly.RAST.CDS.2048 and bin2_SPAdes_re-assembly_contigs.fa_assembly.RAST.CDS.826)

14. Acetate:CoA ligase (ADP-forming), EC 6.2.1.13
   ADP + Phosphate + Acetyl-CoA -> ATP + CoA + Acetate  (cytosol)
   Genes: bin2_SPAdes_re-assembly_contigs.fa_assembly.RAST.CDS.829_mRNA and bin2_SPAdes_re-assembly_contigs.fa_assembly.RAST.CDS.829

15. phosphoglucose mutase, EC 5.4.2.2
   Glucose-1-phosphate <-> 6-O-phosphonato-alpha-D-glucopyranose  (cytosol)
   Genes: bin2_SPAdes_re-assembly_contigs.fa_assembly.RAST.CDS.1119_mRNA and bin2_SPAdes_re-assembly_contigs.fa_assembly.RAST.CDS.1119

Genes: bin2_SPAdes_re-assembly_contigs.fa_assembly.RAST.CDS.606_mRNA, bin2_SPAdes_re-assembly_contigs.fa_assembly.RAST.CDS.606, bin2_SPAdes_re-assembly_contigs.fa_assembly.RAST.CDS.829_mRNA, bin2_SPAdes_re-assembly_contigs.fa_assembly.RAST.CDS.829, bin2_SPAdes_re-assembly_contigs.fa_assembly.RAST.CDS.620_mRNA, bin2_SPAdes_re-assembly_contigs.fa_assembly.RAST.CDS.620, bin2_SPAdes_re-assembly_contigs.fa_assembly.RAST.CDS.298, bin2_SPAdes_re-assembly_contigs.fa_assembly.RAST.CDS.298_mRNA, bin2_SPAdes_re-assembly_contigs.fa_assembly.RAST.CDS.810, bin2_SPAdes_re-assembly_contigs.fa_assembly.RAST.CDS.810_mRNA, bin2_SPAdes_re-assembly_contigs.fa_assembly.RAST.CDS.168, bin2_SPAdes_re-assembly_contigs.fa_assembly.RAST.CDS.168_mRNA, bin2_SPAdes_re-assembly_contigs.fa_assembly.RAST.CDS.55_mRNA, bin2_SPAdes_re-assembly_contigs.fa_assembly.RAST.CDS.55, bin2_SPAdes_re-assembly_contigs.fa_assembly.RAST.CDS.1666, bin2_SPAdes_re-assembly_contigs.fa_assembly.RAST.CDS.817_mRNA, bin2_SPAdes_re-assembly_contigs.fa_assembly.RAST.CDS.817, bin2_SPAdes_re-assembly_contigs.fa_assembly.RAST.CDS.1409, bin2_SPAdes_re-assembly_contigs.fa_assembly.RAST.CDS.1409_mRNA, bin2_SPAdes_re-assembly_contigs.fa_assembly.RAST.CDS.1119_mRNA, bin2_SPAdes_re-assembly_contigs.fa_assembly.RAST.CDS.1119, bin2_SPAdes_re-assembly_contigs.fa_assembly.RAST.CDS.858, bin2_SPAdes_re-assembly_contigs.fa_assembly.RAST.CDS.858_mRNA, bin2_SPAdes_re-assembly_contigs.fa_assembly.RAST.CDS.2080, bin2_SPAdes_re-assembly_contigs.fa_assembly.RAST.CDS.1375, bin2_SPAdes_re-assembly_contigs.fa_assembly.RAST.CDS.2080_mRNA, bin2_SPAdes_re-assembly_contigs.fa_assembly.RAST.CDS.1375_mRNA, bin2_SPAdes_re-assembly_contigs.fa_assembly.RAST.CDS.824, bin2_SPAdes_re-assembly_contigs.fa_assembly.RAST.CDS.2048, bin2_SPAdes_re-assembly_contigs.fa_assembly.RAST.CDS.2049, bin2_SPAdes_re-assembly_contigs.fa_assembly.RAST.CDS.825, bin2_SPAdes_re-assembly_contigs.fa_assembly.RAST.CDS.826

Subsystem: Glycolysis / Gluconeogenesis